EMBL GEMs Agrobacterium fabrum str C58: Transport
Organism: Agrobacterium fabrum str C58
76 reactions and 117 genes.
The model file names no subsystems; reactions are grouped by the subsystem or pathway that their identifiers have in BiGG, VMH, KEGG or MetaCyc, so a group may be only a fragment of its pathway.

1. 2 Phosphoglycolate transport inout via proton symport (2PGLYCt6)
   H+ [extracellular space] + 2-Phosphoglycolate [extracellular space] <=> 2-Phosphoglycolate [cytosol] + H+ [cytosol]

2. 3  AMP transport inout via proton symport (3AMPt6)
   3'-AMP [extracellular space] + H+ [extracellular space] <=> H+ [cytosol] + 3'-AMP [cytosol]

3. 3  CMP transport in via proton symport (3CMPt6)
   3'-cmp [extracellular space] + H+ [extracellular space] <=> H+ [cytosol] + 3'-cmp [cytosol]

4. Guanosine 3  phsophate transport inout via proton symport (3GMPt6)
   3'-GMP [extracellular space] + H+ [extracellular space] <=> H+ [cytosol] + 3'-GMP [cytosol]

5. 3  UMP transport in via proton symport (3UMPt6)
   3'-UMP [extracellular space] + H+ [extracellular space] <=> H+ [cytosol] + 3'-UMP [cytosol]

6. L-arabinose transport via ABC system (ARBabc), EC 3.6.3.17
   ATP [cytosol] + H2O [cytosol] + L-Arabinose [extracellular space] => ADP [cytosol] + L-Arabinose [cytosol] + H+ [cytosol] + Phosphate [cytosol]
   Genes: NP_357450.1 or (NP_356010.1 and NP_357450.1 and NP_357451.2)

7. L asparagine reversible transport via proton symport (ASNt2r)
   L-Asparagine [extracellular space] + H+ [extracellular space] <=> L-Asparagine [cytosol] + H+ [cytosol]
   Genes: NP_356830.1

8. Butanesulfonate transport via ABC system (BUTSabc)
   ATP [cytosol] + H2O [cytosol] + Butanesulfonate [extracellular space] => ADP [cytosol] + H+ [cytosol] + Phosphate [cytosol] + Butanesulfonate [cytosol]
   Genes: NP_353195.2 and NP_396576.3 and NP_396604.2

9. Calcium transport inout via proton antiporter (CAt4)
   Calcium [cytosol] + H+ [extracellular space] <=> H+ [cytosol] + Calcium [extracellular space]
   Genes: NP_355154.1

10. Cadminum transport out via antiport (CD2t4)
   Cadmium [cytosol] + H+ [extracellular space] + Potassium [extracellular space] => H+ [cytosol] + Potassium [cytosol] + Cadmium [extracellular space]

11. Choline transport via ABC system (CHLabc)
   ATP [cytosol] + H2O [cytosol] + Choline [extracellular space] => ADP [cytosol] + Choline [cytosol] + H+ [cytosol] + Phosphate [cytosol]
   Genes: NP_353230.2 and NP_353231.1 and NP_353232.2 and NP_353233.1

12. Choline sulfate transport in via ABC system (CHOLSabc_1)
   ATP [cytosol] + H2O [cytosol] + Choline sulfate [extracellular space] => ADP [cytosol] + H+ [cytosol] + Phosphate [cytosol] + Choline sulfate [cytosol]

13. Chromate transport out via proton antiport (CRO4t3)
   H+ [extracellular space] + Chromate [cytosol] => H+ [cytosol] + Chromate [extracellular space]
   Genes: NP_357519.2

14. Dextrin transport in via proton symport (DEXTRINt2)
   H+ [extracellular space] + Dextrin [extracellular space] => H+ [cytosol] + Dextrin [cytosol]

15. 1-deoxy-d-xyluose transport (DXYLUDtex)
   1-deoxy-D-xylulose [extracellular space] <=> 1-deoxy-D-xylulose [periplasm]

16. Ethanolamine transport inout via proton symport (ETHAt6)
   Ethanolamine [extracellular space] + H+ [extracellular space] => Ethanolamine [cytosol] + H+ [cytosol]
   Genes: NP_355105.2

17. Ethanesulfonate transport via ABC system (ETHSabc)
   ATP [cytosol] + H2O [cytosol] + Ethanesulfonate [extracellular space] => ADP [cytosol] + H+ [cytosol] + Phosphate [cytosol] + Ethanesulfonate [cytosol]
   Genes: NP_353195.2 and NP_396576.3 and NP_396604.2

18. Iron (II) transport via ABC system (FE2abc)
   ATP [cytosol] + H2O [cytosol] + Fe2+ [extracellular space] => ADP [cytosol] + Fe2+ [cytosol] + H+ [cytosol] + Phosphate [cytosol]
   Genes: NP_354059.2 or NP_355711.2 or (NP_355639.2 and NP_356241.2)

19. Iron (III) transport via ABC system (FE3abc), EC 3.6.3.30
   ATP [cytosol] + H2O [cytosol] + Fe3+ [extracellular space] => ADP [cytosol] + Fe3+ [cytosol] + H+ [cytosol] + Phosphate [cytosol]
   Genes: NP_355639.2 and NP_356241.2

20. Iron  III  dicitrate transport via ABC system (FEDCabc)
   ATP [cytosol] + H2O [cytosol] + 2 Citrate [extracellular space] + Fe3+ [extracellular space] => ADP [cytosol] + 2 Citrate [cytosol] + Fe3+ [cytosol] + H+ [cytosol] + Phosphate [cytosol]
   Genes: NP_356927.2 and NP_356928.1 and NP_356929.2

21. D-galactose transport via ABC system (GALabc), EC 3.6.3.17
   ATP [cytosol] + H2O [cytosol] + D-Galactose [extracellular space] => ADP [cytosol] + D-Galactose [cytosol] + H+ [cytosol] + Phosphate [cytosol]
   Genes: NP_357232.1

22. D-galactonate transport via proton symport, reversible (GALCTNt2r)
   D-Galactonate [extracellular space] + H+ [extracellular space] <=> D-Galactonate [cytosol] + H+ [cytosol]

23. D-glucose transport via ABC system (GLCabc), EC 3.6.3.17
   ATP [cytosol] + H2O [cytosol] + D-Glucose [extracellular space] => ADP [cytosol] + D-Glucose [cytosol] + H+ [cytosol] + Phosphate [cytosol]
   Genes: NP_357265.2 and NP_357266.1 and NP_396396.1

24. L-glutamine transport via ABC system (GLNabc), EC 3.6.3.21
   ATP [cytosol] + H2O [cytosol] + L-Glutamine [extracellular space] => ADP [cytosol] + L-Glutamine [cytosol] + H+ [cytosol] + Phosphate [cytosol]
   Genes: (NP_356121.2 and NP_357188.2 and NP_396418.1) or (NP_355976.1 and NP_356369.1 and NP_356370.1 and NP_356371.1)

25. L-glutamate transport via ABC system (GLUabc), EC 3.6.3.21
   ATP [cytosol] + H2O [cytosol] + L-Glutamate [extracellular space] => ADP [cytosol] + L-Glutamate [cytosol] + H+ [cytosol] + Phosphate [cytosol]
   Genes: NP_356122.1 and NP_356370.1

26. L glutamate transport via proton symport  reversible (GLUt2r)
   L-Glutamate [extracellular space] + H+ [extracellular space] <=> L-Glutamate [cytosol] + H+ [cytosol]
   Genes: NP_353830.2

27. Glycine transport via ABC system (GLYabcpp)
   ATP [cytosol] + H2O [cytosol] + Glycine [periplasm] => ADP [cytosol] + Glycine [cytosol] + H+ [cytosol] + Phosphate [cytosol]
   Genes: NP_354575.2 and NP_354576.2 and NP_354577.1 and NP_354578.1

28. Glycine betaine transport via ABC system (GLYBabc)
   ATP [cytosol] + H2O [cytosol] + Glycine betaine [extracellular space] => ADP [cytosol] + Glycine betaine [cytosol] + H+ [cytosol] + Phosphate [cytosol]
   Genes: (NP_356684.2 and NP_356820.1 and NP_356821.2) or (NP_353230.2 and NP_353231.1 and NP_353232.2 and NP_353233.1)

29. Glycine betaine transport via proton symport, reversible (GLYBt2r)
   Glycine betaine [extracellular space] + H+ [extracellular space] <=> Glycine betaine [cytosol] + H+ [cytosol]

30. Sn-Glycerol 3-phosphate transport via ABC system (GLYC3Pabc), EC 3.6.3.20
   ATP [cytosol] + H2O [cytosol] + Glycerol 3-phosphate [extracellular space] => ADP [cytosol] + Glycerol 3-phosphate [cytosol] + H+ [cytosol] + Phosphate [cytosol]
   Genes: (NP_353424.1 and NP_354410.1 and NP_356404.1) or (NP_353339.1 and NP_357414.1 and NP_357415.2 and NP_357416.1) or (NP_357324.2 and NP_357365.1 and NP_357429.1 and NP_396394.2)

31. Hexadecanoate transport via proton symport (HDCAt2pp)
   H+ [periplasm] + Hexadecanoate (n-C16:0) [periplasm] => H+ [cytosol] + Hexadecanoate (n-C16:0) [cytosol]
   Genes: NP_355613.2

32. Hexanesulfonate transport via ABC system (HEXSabc)
   ATP [cytosol] + H2O [cytosol] + Hexanesulfonate [extracellular space] => ADP [cytosol] + H+ [cytosol] + Phosphate [cytosol] + Hexanesulfonate [cytosol]
   Genes: NP_353195.2 and NP_396576.3 and NP_396604.2

33. Mercury transport (HGt)
   Hg2+ [extracellular space] <=> Hg2+ [cytosol]

34. Inositol transport in via ABC transport (INSTabc)
   ATP [cytosol] + H2O [cytosol] + Myo-Inositol [extracellular space] => ADP [cytosol] + H+ [cytosol] + Myo-Inositol [cytosol] + Phosphate [cytosol]
   Genes: NP_356443.1 and NP_356444.2 and NP_356445.2 and NP_356446.1

35. Inositol transport in via proton symport (INSTt2)
   H+ [extracellular space] + Myo-Inositol [extracellular space] <=> H+ [cytosol] + Myo-Inositol [cytosol]

36. Isethionate transport via ABC system (ISTNTabc)
   ATP [cytosol] + H2O [cytosol] + Isethionate [extracellular space] => ADP [cytosol] + H+ [cytosol] + Phosphate [cytosol] + Isethionate [cytosol]
   Genes: NP_353195.2 and NP_396576.3 and NP_396604.2

37. Potassium ABC transporter (Kabc), EC 3.6.3.12
   ATP [cytosol] + H2O [cytosol] + Potassium [extracellular space] => ADP [cytosol] + H+ [cytosol] + Potassium [cytosol] + Phosphate [cytosol]
   Genes: NP_356833.1 and NP_356834.2 and NP_356835.1

38. Lactose transport via ABC system (import) (LCTSabc)
   ATP [cytosol] + H2O [cytosol] + Lactose [extracellular space] => ADP [cytosol] + H+ [cytosol] + Lactose [cytosol] + Phosphate [cytosol]
   Genes: (NP_356010.1 and NP_356402.1 and NP_395993.2) or (NP_357484.2 and NP_357485.2 and NP_357486.1)

39. L lysine transport out via proton antiport reversible (LYSt3r)
   L-Lysine [cytosol] + H+ [extracellular space] => H+ [cytosol] + L-Lysine [extracellular space]
   Genes: NP_396291.2

40. Maltose transport via ABC system (MALTabc), EC 3.6.3.19
   ATP [cytosol] + H2O [cytosol] + Maltose [extracellular space] => ADP [cytosol] + H+ [cytosol] + Maltose [cytosol] + Phosphate [cytosol]
   Genes: (NP_357265.2 and NP_357266.1 and NP_396396.1) or (NP_357324.2 and NP_357365.1 and NP_357429.1 and NP_396394.2)

41. MALTHPabc
   ATP [cytosol] + H2O [cytosol] + Maltoheptaose [extracellular space] => ADP [cytosol] + H+ [cytosol] + Maltoheptaose [cytosol] + Phosphate [cytosol]
   Genes: NP_357265.2 and NP_357266.1 and NP_396396.1

42. Malate transport via diffusion (periplasm to cytosol) (MALtpp)
   H+ [periplasm] + L-Malate [periplasm] <=> H+ [cytosol] + L-Malate [cytosol]

43. Mannotetraose transport via ABC transporter (MANTTRabc)
   ATP [cytosol] + H2O [cytosol] + Mannotetraose [extracellular space] => ADP [cytosol] + H+ [cytosol] + Phosphate [cytosol] + Mannotetraose [cytosol]

44. L-methionine transport via ABC system (METabc)
   ATP [cytosol] + H2O [cytosol] + L-Methionine [extracellular space] => ADP [cytosol] + H+ [cytosol] + L-Methionine [cytosol] + Phosphate [cytosol]
   Genes: NP_356168.1 and NP_356169.1 and NP_356170.2

45. Magnesium transport in/out via permease (no H+) (MGt5)
   Magnesium [extracellular space] => Magnesium [cytosol]
   Genes: NP_354023.1 or NP_354549.2

46. Manganese transport via ABC system (MNabc), EC 3.6.3.35
   ATP [cytosol] + H2O [cytosol] + Mn2+ [extracellular space] => ADP [cytosol] + H+ [cytosol] + Mn2+ [cytosol] + Phosphate [cytosol]
   Genes: NP_354072.1

47. Manganese transport in via proton symport (MNt2)
   H+ [extracellular space] + Mn2+ [extracellular space] => H+ [cytosol] + Mn2+ [cytosol]
   Genes: NP_354720.2

48. Methanesulfonate transport via ABC system (MSO3abc)
   ATP [cytosol] + H2O [cytosol] + Methanesulfonate [extracellular space] => ADP [cytosol] + H+ [cytosol] + Methanesulfonate [cytosol] + Phosphate [cytosol]
   Genes: NP_353195.2 and NP_396576.3 and NP_396604.2

49. Nickel transport via ABC system (NIabc), EC 3.6.3.24
   ATP [cytosol] + H2O [cytosol] + Nickel [extracellular space] => ADP [cytosol] + H+ [cytosol] + Nickel [cytosol] + Phosphate [cytosol]

50. O-antigen unit (O5) translocase (OAO5t3pp)
   H+ [periplasm] + Undecaprenyl diphosphate galactose-rhamnose-mannose-abequose-acetyl [cytosol] => H+ [cytosol] + Undecaprenyl diphosphate galactose-rhamnose-mannose-abequose-acetyl [periplasm]

51. O-antigen unit (O5) translocase (OAO5t3ex)
   Undecaprenyl diphosphate galactose-rhamnose-mannose-abequose-acetyl [periplasm] => Undecaprenyl diphosphate galactose-rhamnose-mannose-abequose-acetyl [extracellular space]

52. Phosphate transport via ABC system (PIabc), EC 3.6.3.27
   ATP [cytosol] + H2O [cytosol] + Phosphate [extracellular space] => ADP [cytosol] + H+ [cytosol] + 2 Phosphate [cytosol]
   Genes: NP_353452.1 or (NP_353449.1 and NP_353450.2 and NP_353451.1 and NP_353452.1)

53. Phosphate transport in/out via three Na+ symporter (PIt7)
   3 Sodium [extracellular space] + Phosphate [extracellular space] => 3 Sodium [cytosol] + Phosphate [cytosol]
   Genes: NP_355202.2

54. L-proline transport via ABC system (PROabc)
   ATP [cytosol] + H2O [cytosol] + L-Proline [extracellular space] => ADP [cytosol] + H+ [cytosol] + Phosphate [cytosol] + L-Proline [cytosol]
   Genes: (NP_356684.2 and NP_356820.1 and NP_356821.2) or (NP_356820.1 and NP_396148.2 and NP_396149.1)

55. Putrescine transport via ABC system (PTRCabc), EC 3.6.3.31
   ATP [cytosol] + H2O [cytosol] + Putrescine [extracellular space] => ADP [cytosol] + H+ [cytosol] + Phosphate [cytosol] + Putrescine [cytosol]
   Genes: NP_353635.1 and NP_353636.1 and NP_353637.2 and NP_353638.1

56. Agmatine/putrescine antiporter (periplasm) (AGMPTRCtpp)
   Putrescine [cytosol] + Agmatine [periplasm] <=> Agmatine [cytosol] + Putrescine [periplasm]

57. Raffinose transport in via proton symport (RAFFINt2)
   H+ [extracellular space] + Raffinose [extracellular space] => H+ [cytosol] + Raffinose [cytosol]

58. D-ribose transport via ABC system (RIBabc), EC 3.6.3.17
   ATP [cytosol] + H2O [cytosol] + D-Ribose [extracellular space] => ADP [cytosol] + H+ [cytosol] + Phosphate [cytosol] + D-Ribose [cytosol]
   Genes: (NP_357265.2 and NP_357266.1 and NP_396396.1) or (NP_357379.1 and NP_357380.1 and NP_357381.1 and NP_357382.1)

59. L-rhamnose transport (ATP-dependent) (RMNabc)
   ATP [cytosol] + H2O [cytosol] + L-Rhamnose [extracellular space] => ADP [cytosol] + H+ [cytosol] + Phosphate [cytosol] + L-Rhamnose [cytosol]
   Genes: NP_355525.2 and NP_355526.2 and NP_355527.1 and NP_355965.2 and NP_357170.1

60. SKMt2
   H+ [extracellular space] + Shikimate [extracellular space] <=> H+ [cytosol] + Shikimate [cytosol]
   Genes: NP_355055.1

61. Sulfate transport in via proton symport (SO4t2)
   H+ [extracellular space] + Sulfate [extracellular space] => H+ [cytosol] + Sulfate [cytosol]
   Genes: NP_354175.2

62. Sulfur diffusion (St)
   Sulfur [extracellular space] <=> Sulfur [cytosol]
   Genes: none (spontaneous)

63. Sucrose ABC transporter (periplasm) (SUCRabcpp_syn)
   ATP [cytosol] + H2O [cytosol] + Sucrose [periplasm] => ADP [cytosol] + H+ [cytosol] + Phosphate [cytosol] + Sucrose [cytosol]
   Genes: NP_353617.1 and NP_353618.2 and NP_353619.1 and NP_357487.2

64. Sulfoacetate transport via ABC system (SULAabc)
   ATP [cytosol] + H2O [cytosol] + Sulfoacetate [extracellular space] => ADP [cytosol] + H+ [cytosol] + Phosphate [cytosol] + Sulfoacetate [cytosol]
   Genes: NP_353195.2 and NP_396576.3 and NP_396604.2

65. Sulfate transport via ABC system (SULabc), EC 3.6.3.25
   ATP [cytosol] + H2O [cytosol] + Sulfate [extracellular space] => ADP [cytosol] + H+ [cytosol] + Phosphate [cytosol] + Sulfate [cytosol]
   Genes: NP_354542.1

66. Tartrate/succinate antiporter (TARTRt7)
   Succinate [cytosol] + L-tartrate [extracellular space] <=> L-tartrate [cytosol] + Succinate [extracellular space]

67. Taurine transport via ABC system (TAURabc), EC 3.6.3.36
   ATP [cytosol] + H2O [cytosol] + Taurine [extracellular space] => ADP [cytosol] + H+ [cytosol] + Phosphate [cytosol] + Taurine [cytosol]
   Genes: (NP_353195.2 and NP_396576.3 and NP_396604.2) or (NP_355087.2 and NP_356252.1 and NP_356253.1)

68. Thiamine transport via ABC system (THMabc)
   ATP [cytosol] + H2O [cytosol] + Thiamin [extracellular space] => ADP [cytosol] + H+ [cytosol] + Phosphate [cytosol] + Thiamin [cytosol]
   Genes: NP_355645.2 and NP_355646.1 and NP_355647.2

69. Trehalose  transport via ABC system (TREabc)
   ATP [cytosol] + H2O [cytosol] + Trehalose [extracellular space] => ADP [cytosol] + H+ [cytosol] + Phosphate [cytosol] + Trehalose [cytosol]
   Genes: NP_357265.2 and NP_357266.1 and NP_396396.1

70. Trehalose transport via PEP:Pyr PTS (TREpts), EC 2.7.1.69
   Phosphoenolpyruvate [cytosol] + Trehalose [extracellular space] => Pyruvate [cytosol] + Alpha,alpha'-Trehalose 6-phosphate [cytosol]

71. Thiosulfate transport via ABC system (TSULabc), EC 3.6.3.25
   ATP [cytosol] + H2O [cytosol] + Thiosulfate [extracellular space] => ADP [cytosol] + H+ [cytosol] + Phosphate [cytosol] + Thiosulfate [cytosol]
   Genes: NP_354542.1

72. Uracil transport in via proton symport (URAt2)
   H+ [extracellular space] + Uracil [extracellular space] => H+ [cytosol] + Uracil [cytosol]
   Genes: NP_357522.2

73. D-xylose transport via ABC system (XYLabc)
   ATP [cytosol] + H2O [cytosol] + D-Xylose [extracellular space] => ADP [cytosol] + H+ [cytosol] + Phosphate [cytosol] + D-Xylose [cytosol]
   Genes: (NP_355304.1 and NP_355305.2 and NP_357036.1) or (NP_355747.2 and NP_356753.2 and NP_356755.1) or (NP_357265.2 and NP_357266.1 and NP_396396.1) or (NP_355527.1 and NP_355965.2 and NP_356461.1 and NP_356462.1 and NP_357170.1)

74. Zinc transport via ABC system (ZNabc), EC 3.6.3.5
   ATP [cytosol] + H2O [cytosol] + Zinc [extracellular space] => ADP [cytosol] + H+ [cytosol] + Phosphate [cytosol] + Zinc [cytosol]
   Genes: NP_354072.1

75. Copper transport via ABC system (Cuabc), EC 3.6.3.4
   ATP [cytosol] + H2O [cytosol] + Cu2+ [extracellular space] => ADP [cytosol] + Cu2+ [cytosol] + H+ [cytosol] + Phosphate [cytosol]
   Genes: NP_354533.1

76. Copper export via ATPase (Cut1), EC 3.6.3.4
   ATP [cytosol] + Cu2+ [cytosol] + H2O [cytosol] => ADP [cytosol] + H+ [cytosol] + Phosphate [cytosol] + Cu2+ [extracellular space]
   Genes: NP_354212.1 or NP_354533.1

Genes: NP_357450.1, NP_356010.1, NP_357451.2, NP_356830.1, NP_353195.2, NP_396576.3, NP_396604.2, NP_355154.1, NP_353230.2, NP_353231.1, NP_353232.2, NP_353233.1, NP_357519.2, NP_354533.1, NP_354212.1, NP_355105.2, NP_354059.2, NP_355711.2, NP_355639.2, NP_356241.2, NP_356927.2, NP_356928.1, NP_356929.2, NP_357232.1, NP_357265.2, NP_357266.1, NP_396396.1, NP_356121.2, NP_357188.2, NP_396418.1, NP_355976.1, NP_356369.1, NP_356370.1, NP_356371.1, NP_356122.1, NP_353830.2, NP_354575.2, NP_354576.2, NP_354577.1, NP_354578.1, NP_356684.2, NP_356820.1, NP_356821.2, NP_353424.1, NP_354410.1, NP_356404.1, NP_353339.1, NP_357414.1, NP_357415.2, NP_357416.1, NP_357324.2, NP_357365.1, NP_357429.1, NP_396394.2, NP_355613.2, NP_356443.1, NP_356444.2, NP_356445.2, NP_356446.1, NP_356833.1, NP_356834.2, NP_356835.1, NP_356402.1, NP_395993.2, NP_357484.2, NP_357485.2, NP_357486.1, NP_396291.2, NP_356168.1, NP_356169.1, NP_356170.2, NP_354023.1, NP_354549.2, NP_354072.1, NP_354720.2, NP_353452.1, NP_353449.1, NP_353450.2, NP_353451.1, NP_355202.2, NP_396148.2, NP_396149.1, NP_353635.1, NP_353636.1, NP_353637.2, NP_353638.1, NP_357379.1, NP_357380.1, NP_357381.1, NP_357382.1, NP_355525.2, NP_355526.2, NP_355527.1, NP_355965.2, NP_357170.1, NP_355055.1, NP_354175.2, NP_353617.1, NP_353618.2, NP_353619.1, NP_357487.2, NP_354542.1, NP_355087.2, NP_356252.1, NP_356253.1, NP_355645.2, NP_355646.1, NP_355647.2, NP_357522.2, NP_355304.1, NP_355305.2, NP_357036.1, NP_355747.2, NP_356753.2, NP_356755.1, NP_356461.1, NP_356462.1